AGORA2 Staphylococcus epidermidis NIHLM008: ROS detoxification
Organism: Staphylococcus epidermidis NIHLM008
3 reactions and 8 genes.

1. Superoxide Dismutase, EC 1.15.1.1
   2 H+ + 2 superoxide → Hydrogen peroxide + O2  (cytosol)
   Genes: HMPREF9977_RS09870 or HMPREF9977_RS09870
   KEGG R00275; MetaNetX MNXR104498

2. hydrogen peroxide reductase (thioredoxin), EC 1.11.1.7
   Hydrogen peroxide + Reduced thioredoxin → 2 H2O + Oxidized thioredoxin  (cytosol)
   Genes: HMPREF9977_RS06815 or HMPREF9977_RS06835 or HMPREF9977_RS00255 or HMPREF9977_RS03720 or HMPREF9977_RS07950
   MetaNetX MNXR84323

3. Hydrogen-Peroxide:Hydrogen-Peroxide Oxidoreductase Ec:1.11.1.6
   2 Hydrogen peroxide → 2 H2O + O2  (cytosol)
   Genes: (HMPREF9977_RS08820 or EQW00_RS07585 [WP_001831169.1]) or (HMPREF9977_RS08820 or EQW00_RS07585 [WP_001831169.1])
   MetaNetX MNXR1045

Genes: HMPREF9977_RS09870, HMPREF9977_RS06815, HMPREF9977_RS06835, HMPREF9977_RS00255, HMPREF9977_RS03720, HMPREF9977_RS07950, HMPREF9977_RS08820, EQW00_RS07585